Cardiolipin Biosynthesis CL(18:2(9Z,12Z)/22:5(4Z,7Z,10Z,13Z,16Z)/20:4(5Z,8Z,11Z,14Z)/20:4(5Z,8Z,11Z,14Z)) (SMP0029482, PW030359)

Organism: Homo sapiens
Category: Metabolic

Description:
Cardiolipin (CL) is an important component of the inner mitochondrial membrane where it constitutes about 20% of the total lipid composition. It is essential for the optimal function of numerous enzymes that are involved in mitochondrial energy metabolism. (Wikipedia) Cardiolipin biosynthesis occurs mainly in the mitochondria, but there also exists an alternative synthesis route for CDP-diacylglycerol that takes place in the endoplasmic reticulum. This second route may supplement this pathway. All membrane-localized enzymes are coloured dark green in the image. First, dihydroxyacetone phosphate (or glycerone phosphate) from glycolysis is used by the cytosolic enzyme glycerol-3-phosphate dehydrogenase [NAD(+)] to synthesize sn-glycerol 3-phosphate. Second, the mitochondrial outer membrane enzyme glycerol-3-phosphate acyltransferase esterifies an acyl-group to the sn-1 position of sn-glycerol 3-phosphate to form 1-acyl-sn-glycerol 3-phosphate (lysophosphatidic acid or LPA). Third, the enzyme 1-acyl-sn-glycerol-3-phosphate acyltransferase converts LPA into phosphatidic acid (PA or 1,2-diacyl-sn-glycerol 3-phosphate) by esterifying an acyl-group to the sn-2 position of the glycerol backbone. PA is then transferred to the inner mitochondrial membrane to continue cardiolipin synthesis. Fourth, magnesium-dependent phosphatidate cytidylyltransferase catalyzes the conversion of PA into CDP-diacylglycerol. Fifth, CDP-diacylglycerol--glycerol-3-phosphate 3-phosphatidyltransferase synthesizes phosphatidylglycerophosphate (PGP). Sixth, phosphatidylglycerophosphatase and protein-tyrosine phosphatase dephosphorylates PGP to form phosphatidylglycerol (PG). Last, cardiolipin synthase catalyzes the synthesis of cardiolipin by transferring a phosphatidyl group from a second CDP-diacylglycerol to PG. It requires a divalent metal cation cofactor.

Proteins:
Phosphatidate cytidylyltransferase 2 (CDS2, O95674); Cardiolipin synthase (CRLS1, Q9UJA2); CDP-diacylglycerol--glycerol-3-phosphate 3-phosphatidyltransferase, mitochondrial (PGS1, Q32NB8); Glycerol-3-phosphate acyltransferase 1, mitochondrial (GPAM, Q9HCL2); Glycerol-3-phosphate dehydrogenase [NAD(+)], cytoplasmic (GPD1, P21695); Phosphatidylglycerophosphatase and protein-tyrosine phosphatase 1 (PTPMT1, Q8WUK0); 1-acyl-sn-glycerol-3-phosphate acyltransferase epsilon (AGPAT5, Q9NUQ2)

Metabolites:
CDP-DG(18:2(9Z,12Z)/22:5(4Z,7Z,10Z,13Z,16Z)); CDP-DG(20:4(5Z,8Z,11Z,14Z)/20:4(5Z,8Z,11Z,14Z)); CL(18:2(9Z,12Z)/22:5(4Z,7Z,10Z,13Z,16Z)/20:4(5Z,8Z,11Z,14Z)/20:4(5Z,8Z,11Z,14Z)); Coenzyme A; Cytidine monophosphate; Cytidine triphosphate; Dihydroxyacetone phosphate; Glycerol 3-phosphate; Hydrogen Ion; LPA(18:2(9Z,12Z)/0:0); Linoleoyl-CoA; NAD; NADH; Osbondoyl-CoA; PA(18:2(9Z,12Z)/22:5(4Z,7Z,10Z,13Z,16Z)); PG(18:2(9Z,12Z)/22:5(4Z,7Z,10Z,13Z,16Z)); PGP(18:2(9Z,12Z)/22:5(4Z,7Z,10Z,13Z,16Z)); Phosphate; Pyrophosphate; Water

Steps:
1. NADH + Dihydroxyacetone phosphate + Hydrogen Ion => NAD + Glycerol 3-phosphate; catalyst: Glycerol-3-phosphate dehydrogenase [NAD(+)], cytoplasmic (GPD1)
2. Linoleoyl-CoA + Glycerol 3-phosphate => Coenzyme A + LPA(18:2(9Z,12Z)/0:0); catalyst: Glycerol-3-phosphate acyltransferase 1, mitochondrial (GPAM)
3. Osbondoyl-CoA + LPA(18:2(9Z,12Z)/0:0) => Coenzyme A + PA(18:2(9Z,12Z)/22:5(4Z,7Z,10Z,13Z,16Z)); catalyst: 1-acyl-sn-glycerol-3-phosphate acyltransferase epsilon (AGPAT5)
4. PA(18:2(9Z,12Z)/22:5(4Z,7Z,10Z,13Z,16Z)) + Cytidine triphosphate => CDP-DG(18:2(9Z,12Z)/22:5(4Z,7Z,10Z,13Z,16Z)) + Pyrophosphate; catalyst: Phosphatidate cytidylyltransferase 2 (CDS2); EC 2.7.7.41
5. CDP-DG(18:2(9Z,12Z)/22:5(4Z,7Z,10Z,13Z,16Z)) + Glycerol 3-phosphate => Cytidine monophosphate + PGP(18:2(9Z,12Z)/22:5(4Z,7Z,10Z,13Z,16Z)); catalyst: CDP-diacylglycerol--glycerol-3-phosphate 3-phosphatidyltransferase, mitochondrial (PGS1); EC 2.7.8.5
6. Water + PGP(18:2(9Z,12Z)/22:5(4Z,7Z,10Z,13Z,16Z)) => PG(18:2(9Z,12Z)/22:5(4Z,7Z,10Z,13Z,16Z)) + Phosphate; catalyst: Phosphatidylglycerophosphatase and protein-tyrosine phosphatase 1 (PTPMT1)
7. PG(18:2(9Z,12Z)/22:5(4Z,7Z,10Z,13Z,16Z)) + CDP-DG(20:4(5Z,8Z,11Z,14Z)/20:4(5Z,8Z,11Z,14Z)) => Cytidine monophosphate + CL(18:2(9Z,12Z)/22:5(4Z,7Z,10Z,13Z,16Z)/20:4(5Z,8Z,11Z,14Z)/20:4(5Z,8Z,11Z,14Z)); catalyst: Cardiolipin synthase (CRLS1)

Linked pathways:
Glycolysis via Dihydroxyacetone phosphate

References:
PMID 16678169, PMID 21173190, PMID 22409430, PMID 18238778, PMID 16460752, PMID 24549054, PMID 7772607, PMID 14702039, PMID 17974005